Pathway: Biosynthesis of cofactors - Alkalimarinus sediminis (part 1 of 2)
KEGG pathway asem01240
Organism: Alkalimarinus sediminis (Prokaryotes > Bacteria > other Gammaproteobacteria > Alkalimarinus)
Derived from the reference map by orthology, which does not show that the pathway is active here.
Class: Pathway map

Cobalamin biosynthesis, cobyrinate a,c-diamide => cobalamin (module M00122, complete in this genome):
(1) Cob(II)yrinate a,c diamide => Adenosyl cobyrinate a,c diamide. 2 ATP + 2 Cob(II)yrinate a,c diamide + [Reduced NADPH---hemoprotein reductase] <=> 2 Triphosphate + 2 Adenosyl cobyrinate a,c diamide + [Oxidized NADPH---hemoprotein reductase] (R12184, EC 2.5.1.17). Catalysed by cob(I)alamin adenosyltransferase: cobO (NNL22_02515), cobO (NNL22_18475).
(2) Adenosyl cobyrinate a,c diamide => Adenosyl cobyrinate hexaamide. Adenosyl cobyrinate a,c diamide + 4 L-Glutamine + 4 ATP + 4 H2O <=> Adenosyl cobyrinate hexaamide + 4 L-Glutamate + 4 Orthophosphate + 4 ADP (R05225, EC 6.3.5.10). Catalysed by adenosylcobyric acid synthase: NNL22_02525.
(3) Adenosyl cobyrinate hexaamide => Adenosyl cobinamide. ATP + Adenosyl cobyrinate hexaamide + (R)-1-Aminopropan-2-ol <=> ADP + Orthophosphate + Adenosyl cobinamide (R07302, EC 6.3.1.10). Catalysed by cobalamin biosynthesis protein CobC: cobD (NNL22_18185); adenosylcobinamide-phosphate synthase: cbiB (NNL22_18180).
(4) Adenosyl cobinamide => Adenosyl cobinamide phosphate. Adenosyl cobinamide + ATP <=> Adenosyl cobinamide phosphate + ADP (R05221, EC 2.7.1.156). Catalysed by adenosylcobinamide kinase / adenosylcobinamide-phosphate guanylyltransferase: cobU (NNL22_01255). Alternatively: Adenosyl cobinamide + GTP <=> Adenosyl cobinamide phosphate + GDP (R06558, EC 2.7.1.156). Catalysed by adenosylcobinamide kinase / adenosylcobinamide-phosphate guanylyltransferase: cobU.
- Alternative to steps 3-4: Adenosyl cobyrinate hexaamide => Adenosyl cobinamide phosphate. Adenosyl cobyrinate hexaamide + D-1-Aminopropan-2-ol O-phosphate + ATP <=> Adenosyl cobinamide phosphate + ADP + Orthophosphate (R06529, EC 6.3.1.10). Catalysed by cobalamin biosynthesis protein CobC: cobD; adenosylcobinamide-phosphate synthase: cbiB.
(5) Adenosyl cobinamide phosphate => Adenosine-GDP-cobinamide. Adenosyl cobinamide phosphate + GTP <=> Adenosine-GDP-cobinamide + Diphosphate (R05222, EC 2.7.7.62). Catalysed by adenosylcobinamide kinase / adenosylcobinamide-phosphate guanylyltransferase: cobU.
(6) New starting compound: Dimethylbenzimidazole => N1-(5-Phospho-alpha-D-ribosyl)-5,6-dimethylbenzimidazole. Nicotinate D-ribonucleotide + Dimethylbenzimidazole <=> Nicotinate + N1-(5-Phospho-alpha-D-ribosyl)-5,6-dimethylbenzimidazole + H+ (R04148, EC 2.4.2.21). Catalysed by nicotinate-nucleotide--dimethylbenzimidazole phosphoribosyltransferase: cobT (NNL22_01260).
(7) N1-(5-Phospho-alpha-D-ribosyl)-5,6-dimethylbenzimidazole => alpha-Ribazole. N1-(5-Phospho-alpha-D-ribosyl)-5,6-dimethylbenzimidazole + H2O <=> alpha-Ribazole + Orthophosphate (R04594, EC 3.1.3.73). Catalysed by alpha-ribazole phosphatase: NNL22_01265.
(8) Adenosine-GDP-cobinamide + alpha-Ribazole => Cobamide coenzyme. Cobamide coenzyme + GMP <=> Adenosine-GDP-cobinamide + alpha-Ribazole (R05223, EC 2.7.8.26). Catalysed by adenosylcobinamide-GDP ribazoletransferase: NNL22_15150.

Riboflavin biosynthesis, plants and bacteria, GTP => riboflavin/FMN/FAD (module M00125, complete in this genome):
(1) GTP => 2,5-Diamino-6-(5-phospho-D-ribosylamino)pyrimidin-4(3H)-one. GTP + 4 H2O <=> Formate + 2,5-Diamino-6-(5-phospho-D-ribosylamino)pyrimidin-4(3H)-one + 2 Orthophosphate (R00425, EC 3.5.4.25). Catalysed by GTP cyclohydrolase II: ribA (NNL22_12400); 3,4-dihydroxy 2-butanone 4-phosphate synthase / GTP cyclohydrolase II: ribBA (NNL22_12865).
(2) 2,5-Diamino-6-(5-phospho-D-ribosylamino)pyrimidin-4(3H)-one => 5-Amino-6-(5'-phosphoribosylamino)uracil. 2,5-Diamino-6-(5-phospho-D-ribosylamino)pyrimidin-4(3H)-one + H2O <=> 5-Amino-6-(5'-phosphoribosylamino)uracil + Ammonia (R03459, EC 3.5.4.26). Catalysed by diaminohydroxyphosphoribosylaminopyrimidine deaminase / 5-amino-6-(5-phosphoribosylamino)uracil reductase: ribD (NNL22_12875).
(3) 5-Amino-6-(5'-phosphoribosylamino)uracil => 5-Amino-6-(5'-phospho-D-ribitylamino)uracil. 5-Amino-6-(5'-phospho-D-ribitylamino)uracil + NADP+ <=> 5-Amino-6-(5'-phosphoribosylamino)uracil + NADPH + H+ (R03458, EC 1.1.1.193). Catalysed by diaminohydroxyphosphoribosylaminopyrimidine deaminase / 5-amino-6-(5-phosphoribosylamino)uracil reductase: ribD.
(4) 5-Amino-6-(5'-phospho-D-ribitylamino)uracil => 5-Amino-6-(1-D-ribitylamino)uracil. 5-Amino-6-(5'-phospho-D-ribitylamino)uracil + H2O <=> 5-Amino-6-(1-D-ribitylamino)uracil + Orthophosphate (R07280, EC 3.1.3.104). Catalysed by FMN hydrolase / 5-amino-6-(5-phospho-D-ribitylamino)uracil phosphatase: NNL22_17030.
(5) New starting compound: D-Ribulose 5-phosphate => L-3,4-Dihydroxybutan-2-one 4-phosphate. D-Ribulose 5-phosphate <=> L-3,4-Dihydroxybutan-2-one 4-phosphate + Formate (R07281, EC 4.1.99.12). Catalysed by 3,4-dihydroxy 2-butanone 4-phosphate synthase / GTP cyclohydrolase II: ribBA.
(6) 5-Amino-6-(1-D-ribitylamino)uracil + L-3,4-Dihydroxybutan-2-one 4-phosphate => 6,7-Dimethyl-8-(D-ribityl)lumazine. 5-Amino-6-(1-D-ribitylamino)uracil + L-3,4-Dihydroxybutan-2-one 4-phosphate <=> 6,7-Dimethyl-8-(D-ribityl)lumazine + 2 H2O + Orthophosphate (R04457, EC 2.5.1.78). Catalysed by 6,7-dimethyl-8-ribityllumazine synthase: ribE (NNL22_12860).
(7) 6,7-Dimethyl-8-(D-ribityl)lumazine => Riboflavin. 2 6,7-Dimethyl-8-(D-ribityl)lumazine <=> Riboflavin + 5-Amino-6-(1-D-ribitylamino)uracil (R00066, EC 2.5.1.9). Catalysed by riboflavin synthase: NNL22_08130, NNL22_12870.
(8) Riboflavin => FMN. ATP + Riboflavin <=> ADP + FMN (R00549, EC 2.7.1.26). Catalysed by riboflavin kinase / FMN adenylyltransferase: ribF (NNL22_12780).
(9) FMN => FAD. ATP + FMN <=> Diphosphate + FAD (R00161, EC 2.7.7.2). Catalysed by riboflavin kinase / FMN adenylyltransferase: ribF.

Ubiquinone biosynthesis, prokaryotes, chorismate (+ polyprenyl-PP) => ubiquinol (module M00117, complete in this genome):
(1) Chorismate <=> 4-Hydroxybenzoate. 4-Hydroxybenzoate + Pyruvate <=> Chorismate (R01302, EC 4.1.3.40). Catalysed by chorismate lyase: NNL22_13185.
(2) 4-Hydroxybenzoate + all-trans-Polyprenyl diphosphate => 4-Hydroxy-3-polyprenylbenzoate. all-trans-Polyprenyl diphosphate + 4-Hydroxybenzoate <=> 4-Hydroxy-3-polyprenylbenzoate + Diphosphate (R05000, EC 2.5.1.39). Catalysed by 4-hydroxybenzoate polyprenyltransferase: ubiA (NNL22_13190).
(3) 4-Hydroxy-3-polyprenylbenzoate => 2-Polyprenylphenol. 2-Polyprenylphenol + CO2 <=> 4-Hydroxy-3-polyprenylbenzoate (R04985, EC 4.1.1.98). Catalysed by 4-hydroxy-3-polyprenylbenzoate decarboxylase: ubiD (NNL22_17110); flavin prenyltransferase: NNL22_02475.
(4) 2-Polyprenylphenol => 2-Polyprenyl-6-hydroxyphenol. 2-Polyprenylphenol + NADPH + H+ + Oxygen <=> 2-Polyprenyl-6-hydroxyphenol + NADP+ + H2O (R08768, EC 1.14.13.240). Catalysed by 2-polyprenylphenol 6-hydroxylase: NNL22_15075.
(5) 2-Polyprenyl-6-hydroxyphenol => 2-Polyprenyl-6-methoxyphenol. 2-Polyprenyl-6-hydroxyphenol + S-Adenosyl-L-methionine <=> 2-Polyprenyl-6-methoxyphenol + S-Adenosyl-L-homocysteine (R08769, EC 2.1.1.222). Catalysed by 2-polyprenyl-6-hydroxyphenyl methylase / 3-demethylubiquinone-9 3-methyltransferase: ubiG (NNL22_09060).
(6) 2-Polyprenyl-6-methoxyphenol => 2-Methoxy-6-all-trans-polyprenyl-1,4-benzoquinol. 2-Polyprenyl-6-methoxyphenol + Oxygen <=> 2-Methoxy-6-all-trans-polyprenyl-1,4-benzoquinol + H2O (R12658, EC 1.14.13.-). Catalysed by 2-octaprenyl-6-methoxyphenol hydroxylase: ubiH (NNL22_15080).
(7) 2-Methoxy-6-all-trans-polyprenyl-1,4-benzoquinol => 5-Methoxy-2-methyl-3-(all-trans-polyprenyl)benzene-1,4-diol. S-Adenosyl-L-methionine + 2-Methoxy-6-all-trans-polyprenyl-1,4-benzoquinol <=> S-Adenosyl-L-homocysteine + 5-Methoxy-2-methyl-3-(all-trans-polyprenyl)benzene-1,4-diol (R09737, EC 2.1.1.201). Catalysed by demethylmenaquinone methyltransferase / 2-methoxy-6-polyprenyl-1,4-benzoquinol methylase: ubiE (NNL22_15025).
(8) 5-Methoxy-2-methyl-3-(all-trans-polyprenyl)benzene-1,4-diol => 3-Demethylubiquinol. 5-Methoxy-2-methyl-3-(all-trans-polyprenyl)benzene-1,4-diol + Reduced acceptor + Oxygen <=> 3-Demethylubiquinol + Acceptor + H2O (R12067, EC 1.14.99.60). Catalysed by 3-demethoxyubiquinol 3-hydroxylase: NNL22_13295.
(9) 3-Demethylubiquinol => Ubiquinol. S-Adenosyl-L-methionine + 3-Demethylubiquinol <=> S-Adenosyl-L-homocysteine + Ubiquinol (R12657, EC 2.1.1.64). Catalysed by 2-polyprenyl-6-hydroxyphenyl methylase / 3-demethylubiquinone-9 3-methyltransferase: ubiG.

Ubiquinone biosynthesis, O2-independent, prokaryotes, chorismate (+ polyprenyl-PP) => ubiquinol (module M00989, complete in this genome):
(1) Chorismate <=> 4-Hydroxybenzoate. Reaction R01302 (NNL22_13185), as in step 1 of module M00117.
(2) 4-Hydroxybenzoate + all-trans-Polyprenyl diphosphate => 4-Hydroxy-3-polyprenylbenzoate. Reaction R05000 (ubiA), as in step 2 of module M00117.
(3) 4-Hydroxy-3-polyprenylbenzoate => 2-Polyprenylphenol. Reaction R04985 (ubiD, NNL22_02475), as in step 3 of module M00117.
(4) 2-Polyprenylphenol => 2-Polyprenyl-6-hydroxyphenol. 2-Polyprenylphenol + Prephenate + Acceptor <=> 2-Polyprenyl-6-hydroxyphenol + Phenylpyruvate + CO2 + Reduced acceptor (R13439, EC 1.97.1.15). Catalysed by 2-(all-trans-polyprenyl)phenol 6-hydroxylase (prephenate) UbiU: NNL22_09900; 2-(all-trans-polyprenyl)phenol 6-hydroxylase (prephenate) UbiV: NNL22_09895.
(5) 2-Polyprenyl-6-hydroxyphenol => 2-Polyprenyl-6-methoxyphenol. Reaction R08769 (ubiG), as in step 5 of module M00117.
(6) 2-Polyprenyl-6-methoxyphenol => 2-Methoxy-6-all-trans-polyprenyl-1,4-benzoquinol. 2-Polyprenyl-6-methoxyphenol + Prephenate + Acceptor <=> 2-Methoxy-6-all-trans-polyprenyl-1,4-benzoquinol + Phenylpyruvate + CO2 + Reduced acceptor (R13440, EC 1.97.1.15). Catalysed by 2-(all-trans-polyprenyl)phenol 6-hydroxylase (prephenate) UbiU: NNL22_09900; 2-(all-trans-polyprenyl)phenol 6-hydroxylase (prephenate) UbiV: NNL22_09895.
(7) 2-Methoxy-6-all-trans-polyprenyl-1,4-benzoquinol => 5-Methoxy-2-methyl-3-(all-trans-polyprenyl)benzene-1,4-diol. Reaction R09737 (ubiE), as in step 7 of module M00117.
(8) 5-Methoxy-2-methyl-3-(all-trans-polyprenyl)benzene-1,4-diol => 3-Demethylubiquinol. 5-Methoxy-2-methyl-3-(all-trans-polyprenyl)benzene-1,4-diol + Prephenate + Acceptor <=> 3-Demethylubiquinol + Phenylpyruvate + CO2 + Reduced acceptor (R13441, EC 1.97.1.15). Catalysed by 2-(all-trans-polyprenyl)phenol 6-hydroxylase (prephenate) UbiU: NNL22_09900; 2-(all-trans-polyprenyl)phenol 6-hydroxylase (prephenate) UbiV: NNL22_09895.
(9) 3-Demethylubiquinol => Ubiquinol. Reaction R12657 (ubiG), as in step 9 of module M00117.

Tetrahydrofolate biosynthesis, GTP => THF (module M00126, complete in this genome):
(1) GTP => Formamidopyrimidine nucleoside triphosphate. GTP + H2O <=> Formamidopyrimidine nucleoside triphosphate (R00428, EC 3.5.4.16). Catalysed by GTP cyclohydrolase IA: folE (NNL22_01160), folE (NNL22_17275).
(2) Formamidopyrimidine nucleoside triphosphate => 2,5-Diaminopyrimidine nucleoside triphosphate. Formamidopyrimidine nucleoside triphosphate + H2O <=> 2,5-Diaminopyrimidine nucleoside triphosphate + Formate (R05046, EC 3.5.4.16). Catalysed by GTP cyclohydrolase IA: folE.
(3) 2,5-Diaminopyrimidine nucleoside triphosphate <=> 2,5-Diamino-6-(5'-triphosphoryl-3',4'-trihydroxy-2'-oxopentyl)-amino-4-oxopyrimidine (R05048, EC 3.5.4.16). Catalysed by GTP cyclohydrolase IA: folE.
(4) 2,5-Diamino-6-(5'-triphosphoryl-3',4'-trihydroxy-2'-oxopentyl)-amino-4-oxopyrimidine => 7,8-Dihydroneopterin 3'-triphosphate. 7,8-Dihydroneopterin 3'-triphosphate + H2O <=> 2,5-Diamino-6-(5'-triphosphoryl-3',4'-trihydroxy-2'-oxopentyl)-amino-4-oxopyrimidine (R04639, EC 3.5.4.16). Catalysed by GTP cyclohydrolase IA: folE.
(5) 7,8-Dihydroneopterin 3'-triphosphate => Dihydroneopterin phosphate. Reaction R04638. No gene is listed for this step.
(6) Dihydroneopterin phosphate => 7,8-Dihydroneopterin. Reaction R04621. No gene is listed for this step.
- Alternative to steps 5-6: 7,8-Dihydroneopterin 3'-triphosphate => 7,8-Dihydroneopterin. 7,8-Dihydroneopterin 3'-triphosphate + 3 H2O <=> 7,8-Dihydroneopterin + 3 Orthophosphate (R04620, EC 3.1.3.1). Catalysed by alkaline phosphatase: NNL22_16585.
(7) 7,8-Dihydroneopterin => 6-(Hydroxymethyl)-7,8-dihydropterin. 7,8-Dihydroneopterin <=> Glycolaldehyde + 6-(Hydroxymethyl)-7,8-dihydropterin (R03504, EC 4.1.2.25). Catalysed by 7,8-dihydroneopterin aldolase/epimerase/oxygenase: folB (NNL22_01715).
(8) 6-(Hydroxymethyl)-7,8-dihydropterin => 6-Hydroxymethyl-7,8-dihydropterin diphosphate. ATP + 6-(Hydroxymethyl)-7,8-dihydropterin <=> AMP + 6-Hydroxymethyl-7,8-dihydropterin diphosphate (R03503, EC 2.7.6.3). Catalysed by 2-amino-4-hydroxy-6-hydroxymethyldihydropteridine diphosphokinase: folK (NNL22_01720), folK (NNL22_01740).
(9) From the product of step 7: 6-(Hydroxymethyl)-7,8-dihydropterin => Dihydropteroate. 6-(Hydroxymethyl)-7,8-dihydropterin + 4-Aminobenzoate <=> Dihydropteroate + H2O (R03066, EC 2.5.1.15). Catalysed by dihydropteroate synthase: folP (NNL22_14450).
(10) From the product of step 8: 6-Hydroxymethyl-7,8-dihydropterin diphosphate => Dihydropteroate. 6-Hydroxymethyl-7,8-dihydropterin diphosphate + 4-Aminobenzoate <=> Diphosphate + Dihydropteroate (R03067, EC 2.5.1.15). Catalysed by dihydropteroate synthase: folP.
(11) Dihydropteroate => Dihydrofolate. ATP + Dihydropteroate + L-Glutamate <=> ADP + Orthophosphate + Dihydrofolate (R02237, EC 6.3.2.12, 6.3.2.17). Catalysed by dihydrofolate synthase / folylpolyglutamate synthase: folC (NNL22_05615).
(12) Dihydrofolate <=> Tetrahydrofolate. Tetrahydrofolate + NAD+ <=> Dihydrofolate + NADH + H+ (R00936, EC 1.5.1.3). Catalysed by dihydrofolate reductase: NNL22_12340. Alternatively: Tetrahydrofolate + NADP+ <=> Dihydrofolate + NADPH + H+ (R00939, EC 1.5.1.3). Catalysed by dihydrofolate reductase: NNL22_12340.

Pyrimidine ribonucleotide biosynthesis, UMP => UDP/UTP,CDP/CTP (module M00052, complete in this genome):
(1) UMP <=> UDP. ATP + UMP <=> ADP + UDP (R00158, EC 2.7.4.22). Catalysed by uridylate kinase: pyrH (NNL22_10040).
(2) UDP <=> UTP. ATP + UDP <=> ADP + UTP (R00156, EC 2.7.4.6). Catalysed by nucleoside-diphosphate kinase: ndk (NNL22_04740).
(3) UTP => CTP. ATP + UTP + Ammonia <=> ADP + Orthophosphate + CTP (R00571, EC 6.3.4.2). Catalysed by CTP synthase: NNL22_03235. Alternatively: ATP + UTP + L-Glutamine + H2O <=> ADP + Orthophosphate + CTP + L-Glutamate (R00573, EC 6.3.4.2). Catalysed by CTP synthase: NNL22_03235.
(4) CTP <=> CDP. ATP + CDP <=> ADP + CTP (R00570, EC 2.7.4.6). Catalysed by nucleoside-diphosphate kinase: ndk.

NAD biosynthesis, aspartate => quinolinate => NAD (module M00115, complete in this genome):
(1) L-Aspartate => Iminoaspartate. L-Aspartate + Oxygen <=> Iminoaspartate + Hydrogen peroxide (R00481, EC 1.4.3.16). Catalysed by L-aspartate oxidase: nadB (NNL22_10710).
(2) Iminoaspartate => Quinolinate. Quinolinate + 2 H2O + Orthophosphate <=> Iminoaspartate + Glycerone phosphate (R04292, EC 2.5.1.72). Catalysed by quinolinate synthase: nadA (NNL22_04360).
(3) Quinolinate => Nicotinate D-ribonucleotide. Nicotinate D-ribonucleotide + Diphosphate + CO2 <=> Quinolinate + 5-Phospho-alpha-D-ribose 1-diphosphate (R03348, EC 2.4.2.19). Catalysed by nicotinate-nucleotide pyrophosphorylase (carboxylating): nadC (NNL22_09500).
(4) Nicotinate D-ribonucleotide => Deamino-NAD+. ATP + Nicotinate D-ribonucleotide <=> Diphosphate + Deamino-NAD+ (R03005, EC 2.7.7.18). Catalysed by nicotinate-nucleotide adenylyltransferase: nadD (NNL22_12290).
(5) Deamino-NAD+ => NAD+. ATP + Deamino-NAD+ + L-Glutamine + H2O <=> AMP + Diphosphate + NAD+ + L-Glutamate (R00257, EC 6.3.5.1). Catalysed by NAD+ synthase (glutamine-hydrolysing): NNL22_12695.

Biotin biosynthesis, pimeloyl-ACP/CoA => biotin (module M00123, complete in this genome):
(1) Pimeloyl-[acyl-carrier protein] => 8-Amino-7-oxononanoate. Pimeloyl-[acyl-carrier protein] + L-Alanine <=> 8-Amino-7-oxononanoate + Acyl-carrier protein + CO2 (R10124, EC 2.3.1.47). Catalysed by 8-amino-7-oxononanoate synthase: bioF (NNL22_02565).
(2) New starting compound: Pimeloyl-CoA => 8-Amino-7-oxononanoate. Pimeloyl-CoA + L-Alanine <=> 8-Amino-7-oxononanoate + CoA + CO2 (R03210, EC 2.3.1.47). Catalysed by 8-amino-7-oxononanoate synthase: bioF.
(3) 8-Amino-7-oxononanoate => 7,8-Diaminononanoate. S-Adenosyl-L-methionine + 8-Amino-7-oxononanoate <=> S-Adenosyl-4-methylthio-2-oxobutanoate + 7,8-Diaminononanoate (R03231, EC 2.6.1.62). Catalysed by adenosylmethionine---8-amino-7-oxononanoate aminotransferase: bioA (NNL22_06535).
(4) 7,8-Diaminononanoate => Dethiobiotin. ATP + 7,8-Diaminononanoate + CO2 <=> ADP + Orthophosphate + Dethiobiotin (R03182, EC 6.3.3.3). Catalysed by dethiobiotin synthetase: bioD (NNL22_02580).
(5) Dethiobiotin => Biotin. Dethiobiotin + Sulfur donor + 2 S-Adenosyl-L-methionine + 2 e- + 2 H+ <=> Biotin + 2 L-Methionine + 2 5'-Deoxyadenosine (R01078, EC 2.8.1.6). Catalysed by biotin synthase: bioB (NNL22_02560).

Molybdenum cofactor biosynthesis, GTP => molybdenum cofactor (module M00880, complete in this genome):
(1) GTP => (8S)-3',8-Cyclo-7,8-dihydroguanosine 5'-triphosphate. GTP + S-Adenosyl-L-methionine + Reduced acceptor <=> (8S)-3',8-Cyclo-7,8-dihydroguanosine 5'-triphosphate + 5'-Deoxyadenosine + L-Methionine + Acceptor (R09394, EC 4.1.99.22). Catalysed by GTP 3',8-cyclase: moaA (NNL22_12405).
(2) (8S)-3',8-Cyclo-7,8-dihydroguanosine 5'-triphosphate => Precursor Z. (8S)-3',8-Cyclo-7,8-dihydroguanosine 5'-triphosphate + H2O <=> Precursor Z + Diphosphate (R11372, EC 4.6.1.17). Catalysed by cyclic pyranopterin monophosphate synthase: moaC (NNL22_12410).
(3) Precursor Z => Molybdopterin. Precursor Z + 2 Thiocarboxy-[sulfur-carrier protein] <=> Molybdopterin + 2 Sulfur-carrier protein (R09395, EC 2.8.1.12). Catalysed by molybdopterin synthase catalytic subunit: moaE (NNL22_17140).
(4) Molybdopterin => Adenylated molybdopterin. ATP + Molybdopterin <=> Diphosphate + Adenylated molybdopterin (R09726, EC 2.7.7.75). Catalysed by molybdopterin adenylyltransferase: moaB (NNL22_17125).
(5) Adenylated molybdopterin => Molybdoenzyme molybdenum cofactor. Adenylated molybdopterin + Molybdate <=> Molybdoenzyme molybdenum cofactor + AMP + H2O (R09735, EC 2.10.1.1). Catalysed by molybdopterin molybdotransferase: NNL22_17130.

Adenine ribonucleotide biosynthesis, IMP => ADP,ATP (module M00049, complete in this genome):
(1) IMP => N6-(1,2-Dicarboxyethyl)-AMP. GTP + IMP + L-Aspartate <=> GDP + Orthophosphate + N6-(1,2-Dicarboxyethyl)-AMP (R01135, EC 6.3.4.4). Catalysed by adenylosuccinate synthase: NNL22_13795.
(2) N6-(1,2-Dicarboxyethyl)-AMP => AMP. N6-(1,2-Dicarboxyethyl)-AMP <=> Fumarate + AMP (R01083, EC 4.3.2.2). Catalysed by adenylosuccinate lyase: purB (NNL22_05925).
(3) AMP => ADP. ATP + AMP <=> 2 ADP (R00127, EC 2.7.4.3). Catalysed by adenylate kinase: adk (NNL22_02900).
(4) ADP => ATP. ATP + NDP <=> ADP + Nucleoside triphosphate (R00331, EC 2.7.4.6). Catalysed by nucleoside-diphosphate kinase: ndk.

Lipoic acid biosynthesis, plants and bacteria, octanoyl-ACP => dihydrolipoyl-E2/H (module M00881, complete in this genome):
(1) Octanoyl-[acp] => [Lipoyl-carrier protein E2]-N6-octanoyl-L-lysine. Octanoyl-[acp] + Lipoyl-carrier protein E2 <=> [Lipoyl-carrier protein E2]-N6-octanoyl-L-lysine + Acyl-carrier protein (R12427, EC 2.3.1.181). Catalysed by lipoyl(octanoyl) transferase: lipB (NNL22_12240).
(2) [Lipoyl-carrier protein E2]-N6-octanoyl-L-lysine => Enzyme N6-(dihydrolipoyl)lysine. [Lipoyl-carrier protein E2]-N6-octanoyl-L-lysine + [Fe-S] cluster scaffold protein carrying a [4Fe-4S]2+ cluster + 2 S-Adenosyl-L-methionine + 2 Reduced [2Fe-2S] ferredoxin + 8 H+ <=> Enzyme N6-(dihydrolipoyl)lysine + [Fe-S] cluster scaffold protein + 2 Hydrogen sulfide + 4 Fe2+ + 2 L-Methionine + 2 5'-Deoxyadenosine + 2 Oxidized [2Fe-2S] ferredoxin (R12423, EC 2.8.1.8). Catalysed by lipoyl synthase: lipA (NNL22_12235).
(3) From the substrate of step 1: Octanoyl-[acp] => [Glycine cleavage system H]-N6-octanoyl-L-lysine. Octanoyl-[acp] + Glycine cleavage system H <=> [Glycine cleavage system H]-N6-octanoyl-L-lysine + Acyl-carrier protein (R12428, EC 2.3.1.181). Catalysed by lipoyl(octanoyl) transferase: lipB.
(4) [Glycine cleavage system H]-N6-octanoyl-L-lysine => Dihydrolipoylprotein. [Glycine cleavage system H]-N6-octanoyl-L-lysine + [Fe-S] cluster scaffold protein carrying a [4Fe-4S]2+ cluster + 2 S-Adenosyl-L-methionine + 2 Reduced [2Fe-2S] ferredoxin + 8 H+ <=> Dihydrolipoylprotein + [Fe-S] cluster scaffold protein + 2 Hydrogen sulfide + 4 Fe2+ + 2 L-Methionine + 2 5'-Deoxyadenosine + 2 Oxidized [2Fe-2S] ferredoxin (R12424, EC 2.8.1.8). Catalysed by lipoyl synthase: lipA.

Glutathione biosynthesis, glutamate => glutathione (module M00118, complete in this genome):
(1) L-Glutamate => gamma-L-Glutamyl-L-cysteine. ATP + L-Glutamate + L-Cysteine <=> ADP + Orthophosphate + gamma-L-Glutamyl-L-cysteine (R00894, EC 6.3.2.2). Catalysed by glutamate---cysteine ligase: gshA (NNL22_16515).
(2) gamma-L-Glutamyl-L-cysteine => Glutathione. ATP + gamma-L-Glutamyl-L-cysteine + Glycine <=> ADP + Orthophosphate + Glutathione (R00497, EC 6.3.2.3). Catalysed by glutathione synthase: gshB (NNL22_16415).

Heme biosynthesis, plants and bacteria, glutamate => heme (module M00121, partly present):
(1) L-Glutamate => L-Glutamyl-tRNA(Glu). tRNA(Glu) + L-Glutamate + ATP <=> L-Glutamyl-tRNA(Glu) + Diphosphate + AMP (R05578, EC 6.1.1.17). Catalysed by glutamyl-tRNA synthetase: gltX (NNL22_07970).
(2) L-Glutamyl-tRNA(Glu) => (S)-4-Amino-5-oxopentanoate. L-Glutamyl-tRNA(Glu) + NADPH + H+ <=> (S)-4-Amino-5-oxopentanoate + tRNA(Glu) + NADP+ (R04109, EC 1.2.1.70). Catalysed by glutamyl-tRNA reductase: hemA (NNL22_14020).
(3) (S)-4-Amino-5-oxopentanoate => 5-Aminolevulinate. 5-Aminolevulinate <=> (S)-4-Amino-5-oxopentanoate (R02272, EC 5.4.3.8). Catalysed by glutamate-1-semialdehyde 2,1-aminomutase: hemL (NNL22_01810), NNL22_11285.
(4) 5-Aminolevulinate => Porphobilinogen. 2 5-Aminolevulinate <=> Porphobilinogen + 2 H2O (R00036, EC 4.2.1.24). Catalysed by porphobilinogen synthase: hemB (NNL22_13040).
(5) Porphobilinogen => Hydroxymethylbilane. 4 Porphobilinogen + H2O <=> Hydroxymethylbilane + 4 Ammonia (R00084, EC 2.5.1.61). Catalysed by hydroxymethylbilane synthase: hemC (NNL22_17080).
(6) Hydroxymethylbilane => Uroporphyrinogen III. Reaction R03165. No gene is listed for this step.
(7) Uroporphyrinogen III => Coproporphyrinogen III. Uroporphyrinogen III <=> Coproporphyrinogen III + 4 CO2 (R03197, EC 4.1.1.37). Catalysed by uroporphyrinogen decarboxylase: hemE (NNL22_12910).
